One subsystem of GCA_040096145.1 (dienerlab/2026_strain_course), a genome-scale metabolic model of an organism or community that the file does not name: 10 reactions and 9 genes.

reaction | equation | compartment | EC | gene rule | PMID
L-Serine hydro-lyase (adding homocysteine) | L-Serine + Homocysteine ⇌ H2O + Cystathionine | cytosol | 4.2.1.22 | JBBMFH010000004_1_121 | -
L-cystathionine cysteine-lyase (deaminating; 2-oxobutanoate-forming) | H2O + Cystathionine → NH3 + 2-Oxobutyrate + L-Cysteine | cytosol | 4.4.1.1, 4.4.1.28 | JBBMFH010000004_1_122 or JBBMFH010000004_1_63 or JBBMFH010000006_1_55 or JBBMFH010000007_1_13 or JBBMFH010000007_1_35 or JBBMFH010000019_1_19 or JBBMFH010000025_1_23 or JBBMFH010000025_1_28 | -
L-Cysteine hydrogen-sulfide-lyase (deaminating; pyruvate-forming) | H2O + L-Cysteine → H+ + Pyruvate + NH3 + H2S | cytosol | 4.4.1.13 | JBBMFH010000004_1_122 or JBBMFH010000004_1_63 or JBBMFH010000006_1_55 or JBBMFH010000007_1_13 or JBBMFH010000007_1_35 or JBBMFH010000019_1_19 or JBBMFH010000025_1_23 or JBBMFH010000025_1_28 | -
L-Cystine L-Cysteine-lyase (deaminating) | H2O + L-Cystine ⇌ Pyruvate + NH3 + Thiocysteine | cytosol | 4.4.1.13 | JBBMFH010000004_1_122 or JBBMFH010000004_1_63 or JBBMFH010000006_1_55 or JBBMFH010000007_1_13 or JBBMFH010000007_1_35 or JBBMFH010000019_1_19 or JBBMFH010000025_1_23 or JBBMFH010000025_1_28 | -
L-serine hydro-lyase (adding hydrogen sulfide, L-cysteine-forming) | H+ + L-Serine + H2S ⇌ H2O + L-Cysteine | cytosol | 4.2.1.22 | JBBMFH010000004_1_121 | -
Selenomethionine methanethiol-lyase (deaminating) | H2O + Selenomethionine ⇌ NH3 + 2-Oxobutyrate + Methaneselenol | cytosol | 4.4.1.1, 4.4.1.28 | JBBMFH010000004_1_122 or JBBMFH010000004_1_63 or JBBMFH010000006_1_55 or JBBMFH010000007_1_13 or JBBMFH010000007_1_35 or JBBMFH010000019_1_19 or JBBMFH010000025_1_23 or JBBMFH010000025_1_28 | -
Selenocystathionine Lysteine-lyase (deaminating) | H2O + Selenocystathionine ⇌ NH3 + 2-Oxobutyrate + Selenocysteine | cytosol | 4.4.1.1, 4.4.1.28 | JBBMFH010000004_1_122 or JBBMFH010000004_1_63 or JBBMFH010000006_1_55 or JBBMFH010000007_1_13 or JBBMFH010000007_1_35 or JBBMFH010000019_1_19 or JBBMFH010000025_1_23 or JBBMFH010000025_1_28 | -
L-Serine hydro-lyase (adding homocysteine) | L-Serine + Selenohomocysteine ⇌ H2O + Selenocystathionine | cytosol | 4.2.1.22 | JBBMFH010000004_1_121 | -
2-Aminobut-2-enoate aminohydrolase (spontaneous) | H2O + 2-Aminobut-2-enoate → NH3 + 2-Oxobutyrate | cytosol | 4.4.1.1, 4.4.1.28 | JBBMFH010000004_1_122 or JBBMFH010000004_1_63 or JBBMFH010000006_1_55 or JBBMFH010000007_1_13 or JBBMFH010000007_1_35 or JBBMFH010000019_1_19 or JBBMFH010000025_1_23 or JBBMFH010000025_1_28 | -
L-serine hydro-lyase (adding homocysteine; L-cystathionine-forming) | L-Serine + Homocysteine ⇌ H2O + (2R)-2-azaniumyl-4-{[(2R)-2-azaniumyl-2-carboxylatoethyl]sulfanyl}butanoate | cytosol | 4.2.1.22 | JBBMFH010000004_1_121 | -

Subsystem: L-cysteine biosynthesis III (from L-homocysteine)